Pentose phosphate pathway in an organism or community that the file does not name
Subsystem of CP026386 (sDiegoMart/coralme), a genome-scale metabolic model of an organism or community that the file does not name. It holds 10 reactions and 10 genes.
The model file names no subsystems; reactions are grouped by the subsystem or pathway that their identifiers have in BiGG, VMH, KEGG or MetaCyc, so a group may be only a fragment of its pathway.

1. Glucose 6 phosphate isomerase (G6PI), EC 5.1.3.15, 5.3.1.9
   D-Glucose 6-phosphate <-> Beta D glucose 6 phosphate  (cytosol)
   Genes: G_PA14_62620 [C3F42_21220]

2. Beta-D-Glucose-6-phosphate NADP+ 1-oxoreductase (G6PBDH), EC 1.1.1.363, 1.1.1.49
   NADP+ + Beta D glucose 6 phosphate -> H+ + NADPH + 6-phospho-D-glucono-1,5-lactone  (cytosol)
   Genes: G_PA14_23070 [C3F42_23030] or G_PA14_71800 [C3F42_17675]

3. 6-phosphogluconolactonase (PGL), EC 3.1.1.31
   H2O + 6-phospho-D-glucono-1,5-lactone -> H+ + 6-Phospho-D-gluconate  (cytosol)
   Genes: G_PA14_23080 [C3F42_23035]

4. 6-phosphogluconate dehydratase (EDD), EC 4.2.1.12
   6-Phospho-D-gluconate -> H2O + 2-Dehydro-3-deoxy-D-gluconate 6-phosphate  (cytosol)
   Genes: G_PA14_22910 [C3F42_22970]

5. 2-dehydro-3-deoxy-phosphogluconate aldolase (EDA), EC 4.1.2.14, 4.1.2.55, 4.1.3.42
   2-Dehydro-3-deoxy-D-gluconate 6-phosphate -> Pyruvate + Glyceraldehyde 3-phosphate  (cytosol)
   Genes: G_PA14_23090 [C3F42_23040]

6. Transaldolase (TALA), EC 2.2.1.2
   Glyceraldehyde 3-phosphate + Sedoheptulose 7-phosphate <-> D-Fructose 6-phosphate + D-Erythrose 4-phosphate  (cytosol)
   Genes: G_PA14_27960 [C3F42_06465]

7. Transketolase (TKT2), EC 2.2.1.1
   D-Erythrose 4-phosphate + D-Xylulose 5-phosphate <-> D-Fructose 6-phosphate + Glyceraldehyde 3-phosphate  (cytosol)
   Genes: G_PA14_07130 [C3F42_20255]

8. Transketolase (TKT1), EC 2.2.1.1
   Alpha-D-Ribose 5-phosphate + D-Xylulose 5-phosphate <-> Glyceraldehyde 3-phosphate + Sedoheptulose 7-phosphate  (cytosol)
   Genes: G_PA14_07130 [C3F42_20255]

9. Ribose-5-phosphate isomerase (RPI), EC 5.3.1.6
   Alpha-D-Ribose 5-phosphate <-> D-Ribulose 5-phosphate  (cytosol)
   Genes: G_PA14_04310 [C3F42_19105]

10. Ribulose 5-phosphate 3-epimerase (RPE), EC 5.1.3.1
   D-Ribulose 5-phosphate <-> D-Xylulose 5-phosphate  (cytosol)
   Genes: G_PA14_07910 [C3F42_14950]